Cardiolipin Biosynthesis CL(14:1(11Z)/14:1(9Z)/14:1(9Z)/20:1(13Z)) (PW009528)

Organism: Saccharomyces cerevisiae S288C
Source: YMDB

Proteins
Probable 1-acyl-sn-glycerol-3-phosphate acyltransferase (SLC1, YDL052C, P33333); Glycerol-3-phosphate O-acyltransferase 1 (GPT1, YBL011W, P32784); Glycerol-3-phosphate O-acyltransferase 2 (GPT2, YKR067W, P36148); Lysophospholipid acyltransferase (ALE1, YOR175C, Q08548); CDP-diacylglycerol--glycerol-3-phosphate 3-phosphatidyltransferase (PGS1, YCL004W, P25578); Phosphatidate cytidylyltransferase (CDS1, YBR029C, P38221); Cardiolipin synthase (CRD1, YDL142C, Q07560); Lipase 5 (TGL5, YOR081C, Q12043); Lipase 4 (TGL4, YKR089C, P36165); Phosphatidylglycerophosphatase GEP4, mitochondrial (GEP4, YHR100C, P38812); Taz1p (N1NWI7); Cld1p (N1P9W4); Mitochondrial distribution and morphology protein 35 (MDM35, YKL053C-A, O60200); Mitochondrial distribution and morphology protein 10 (MDM10, YAL010C, P18409); Maintenance of mitochondrial morphology protein 1 (MMM1, YLL006W, P41800); Mitochondrial distribution and morphology protein 34 (MDM34, YGL219C, P53083); Phosphatidate cytidylyltransferase, mitochondrial (TAM41, YGR046W, P53230); Protein UPS1, mitochondrial (UPS1, YLR193C, Q05776); Lysophosphatidic acid:oleoyl-CoA acyltransferase 1 (LOA1, YPR139C, Q06508); Mitochondrial distribution and morphology protein 12 (MDM12, YOL009C, Q92328)

Metabolites
Coenzyme A; Glycerol 3-phosphate; Pyrophosphate; LPA(16:0/0:0); Cytidine triphosphate; Palmityl-CoA; Dihydroxyacetone phosphate; Cytidine monophosphate; NADPH; NADP; hexadec-2-enoyl-CoA; palmitoyl-CoA; hydron; water; phosphate; PA(16:0/16:1(9Z)); CL(14:1(11Z)/14:1(9Z)/14:1(9Z)/20:1(13Z)); 1-MLCL(0:0/16:0/16:0/16:0); 2-MLCL(16:0/16:0/16:0/0:0); CDP-DG(14:1(11Z)/14:1(9Z)); CDP-DG(14:1(9Z)/20:1(13Z)); PA(14:1(11Z)/14:1(9Z)); PGP(16:0/16:0); PG(16:0/16:0); Glycerone phosphate

Reactions of these enzymes among the pathway's metabolites
1. PA(14:1(11Z)/14:1(9Z)) + Hydrogen Ion + Cytidine triphosphate => Pyrophosphate + CDP-DG(14:1(11Z)/14:1(9Z)); enzyme: Phosphatidate cytidylyltransferase (CDS1), Phosphatidate cytidylyltransferase, mitochondrial (TAM41)
2. CDP-DG(14:1(11Z)/14:1(9Z)) + Glycerol 3-phosphate => PGP(16:0/16:0) + Hydrogen Ion + Cytidine monophosphate; enzyme: CDP-diacylglycerol--glycerol-3-phosphate 3-phosphatidyltransferase (PGS1)
3. PGP(16:0/16:0) + water => phosphate + PG(16:0/16:0); enzyme: Phosphatidylglycerophosphatase GEP4, mitochondrial (GEP4)
4. PG(16:0/16:0) + CDP-DG(14:1(9Z)/20:1(13Z)) => Cytidine monophosphate + Hydrogen Ion + CL(14:1(11Z)/14:1(9Z)/14:1(9Z)/20:1(13Z)); enzyme: Cardiolipin synthase (CRD1)
5. CL(14:1(11Z)/14:1(9Z)/14:1(9Z)/20:1(13Z)) => 1-MLCL(0:0/16:0/16:0/16:0); enzyme: Cld1p (N1P9W4)
6. 2-MLCL(16:0/16:0/16:0/0:0) => CL(14:1(11Z)/14:1(9Z)/14:1(9Z)/20:1(13Z)); enzyme: Taz1p (N1NWI7)